AGORA 1.03 Serratia liquefaciens ATCC 27592: ROS detoxification
Organism: Serratia liquefaciens ATCC 27592
3 reactions and 6 genes.

- 2 proton + 2 superoxide → Hydrogen peroxide + O2 in the cytosol. Superoxide Dismutase (EC 1.15.1.1), encoded by g.210587.CDS.438 or g.210587.CDS.2470 or g.210587.CDS.2032.
- Hydrogen peroxide + Reduced thioredoxin → 2 Water + Oxidized thioredoxin in the cytosol. hydrogen peroxide reductase (thioredoxin) (EC 1.11.1.15, 1.11.1.16), encoded by g.210587.CDS.82.
- 2 Hydrogen peroxide → 2 Water + O2 in the cytosol. Hydrogen-Peroxide:Hydrogen-Peroxide Oxidoreductase Ec:1.11.1.6, encoded by (g.210587.CDS.3034 or g.210587.CDS.3669) or (g.210587.CDS.3669 or g.210587.CDS.3034).